Reactions with no subsystem in an organism or community that the file does not name (part 41 of 106)
Subsystem of modelKMX_Humantransferin (edkerk/pcSecYeastSpecies), a genome-scale metabolic model of an organism or community that the file does not name. It holds 17128 reactions and 738 genes.

8619. r_KLMA_70050_SP_degradation
   27 ATP + 27 H2O + KLMA 70050 sp => 27 H+ + 27 ADP + 27 phosphate + 2 L-glycine + L-glutamate + L-alanine + 2 L-arginine + L-cysteine + L-methionine + 5 L-leucine + 4 L-valine + L-lysine + L-histidine + 2 L-phenylalanine  (cytoplasm)

8620. r_KLMA_70077_subunit_degradation
   1146 ATP + 1146 H2O + KLMA 70077 subunit => 1146 H+ + 1146 ADP + 1146 phosphate + 47 L-glycine + 70 L-serine + 56 L-glutamate + 27 L-glutamine + 48 L-aspartate + 43 L-alanine + 51 L-asparagine + 33 L-arginine + 48 L-threonine + 12 L-cysteine + 17 L-tryptophan + 24 L-methionine + 78 L-leucine + 61 L-valine + 56 L-isoleucine + 74 L-lysine + 53 L-proline + 19 L-histidine + 34 L-phenylalanine + 32 L-tyrosine  (cytoplasm)

8621. r_KLMA_70086_SP_degradation
   27 ATP + 27 H2O + KLMA 70086 sp => 27 H+ + 27 ADP + 27 phosphate + 5 L-glycine + 3 L-serine + L-alanine + L-methionine + L-leucine + 5 L-valine + 2 L-isoleucine + 2 L-lysine + L-tyrosine  (cytoplasm)

8622. r_KLMA_70104_SP_degradation
   31 ATP + 31 H2O + KLMA 70104 sp => 31 H+ + 31 ADP + 31 phosphate + L-serine + L-glutamine + 5 L-alanine + L-arginine + 2 L-threonine + L-methionine + 7 L-leucine + L-isoleucine + L-lysine + L-proline + 3 L-phenylalanine  (cytoplasm)

8623. r_KLMA_70152_SP_degradation
   27 ATP + 27 H2O + KLMA 70152 sp => 27 H+ + 27 ADP + 27 phosphate + 3 L-glycine + 4 L-serine + L-glutamine + 2 L-alanine + 2 L-threonine + L-cysteine + L-methionine + 2 L-leucine + 2 L-valine + 2 L-isoleucine + L-histidine  (cytoplasm)

8624. r_KLMA_70175_subunit_degradation
   1116 ATP + 1116 H2O + KLMA 70175 subunit => 1116 H+ + 1116 ADP + 1116 phosphate + 64 L-glycine + 76 L-serine + 51 L-glutamate + 33 L-glutamine + 41 L-aspartate + 66 L-alanine + 49 L-asparagine + 31 L-arginine + 50 L-threonine + 7 L-cysteine + 8 L-tryptophan + 7 L-methionine + 85 L-leucine + 68 L-valine + 61 L-isoleucine + 57 L-lysine + 35 L-proline + 14 L-histidine + 28 L-phenylalanine + 29 L-tyrosine  (cytoplasm)

8625. r_KLMA_70184_subunit_degradation
   560 ATP + 560 H2O + KLMA 70184 subunit => 560 H+ + 560 ADP + 560 phosphate + 40 L-glycine + 37 L-serine + 16 L-glutamate + 13 L-glutamine + 27 L-aspartate + 31 L-alanine + 22 L-asparagine + 15 L-arginine + 34 L-threonine + 5 L-cysteine + 3 L-tryptophan + 11 L-methionine + 44 L-leucine + 22 L-valine + 30 L-isoleucine + 23 L-lysine + 23 L-proline + 10 L-histidine + 18 L-phenylalanine + 8 L-tyrosine  (cytoplasm)

8626. r_KLMA_70185_SP_degradation
   27 ATP + 27 H2O + KLMA 70185 sp => 27 H+ + 27 ADP + 27 phosphate + L-glycine + L-serine + L-aspartate + L-asparagine + 2 L-threonine + L-cysteine + L-methionine + 2 L-leucine + 3 L-valine + 3 L-isoleucine + 2 L-phenylalanine + 3 L-tyrosine  (cytoplasm)

8627. r_KLMA_70191_SP_degradation
   27 ATP + 27 H2O + KLMA 70191 sp => 27 H+ + 27 ADP + 27 phosphate + L-glycine + 5 L-serine + 2 L-glutamine + 3 L-asparagine + L-methionine + 2 L-leucine + 2 L-lysine + 4 L-proline + L-phenylalanine  (cytoplasm)

8628. r_KLMA_70199_SP_degradation
   27 ATP + 27 H2O + KLMA 70199 sp => 27 H+ + 27 ADP + 27 phosphate + 2 L-serine + 2 L-aspartate + 3 L-alanine + 2 L-threonine + L-cysteine + L-tryptophan + L-methionine + 5 L-leucine + L-valine + L-isoleucine + L-histidine + L-tyrosine  (cytoplasm)

8629. r_KLMA_70202_SP_degradation
   27 ATP + 27 H2O + KLMA 70202 sp => 27 H+ + 27 ADP + 27 phosphate + 2 L-glycine + 3 L-serine + L-glutamine + 2 L-alanine + L-asparagine + L-arginine + 3 L-threonine + L-methionine + L-leucine + 3 L-valine + 2 L-isoleucine + L-phenylalanine  (cytoplasm)

8630. r_KLMA_70216_SP_degradation
   27 ATP + 27 H2O + KLMA 70216 sp => 27 H+ + 27 ADP + 27 phosphate + L-glycine + 2 L-serine + L-glutamate + 2 L-glutamine + L-aspartate + 3 L-alanine + L-methionine + L-leucine + L-valine + L-isoleucine + 2 L-proline + 4 L-phenylalanine + L-tyrosine  (cytoplasm)

8631. r_KLMA_70223_SP_degradation
   27 ATP + 27 H2O + KLMA 70223 sp => 27 H+ + 27 ADP + 27 phosphate + 3 L-glycine + L-aspartate + 2 L-alanine + L-threonine + L-cysteine + L-methionine + 4 L-leucine + 5 L-valine + L-isoleucine + L-lysine + L-phenylalanine  (cytoplasm)

8632. r_KLMA_70251_SP_degradation
   28 ATP + 28 H2O + KLMA 70251 sp => 28 H+ + 28 ADP + 28 phosphate + 2 L-glycine + 2 L-aspartate + L-alanine + 2 L-asparagine + L-threonine + L-methionine + 2 L-leucine + 2 L-valine + L-isoleucine + 4 L-lysine + 2 L-proline + 2 L-phenylalanine  (cytoplasm)

8633. r_KLMA_70261_subunit_degradation
   683 ATP + 683 H2O + KLMA 70261 subunit => 683 H+ + 683 ADP + 683 phosphate + 38 L-glycine + 46 L-serine + 39 L-glutamate + 18 L-glutamine + 21 L-aspartate + 28 L-alanine + 28 L-asparagine + 23 L-arginine + 33 L-threonine + 8 L-cysteine + 15 L-tryptophan + 9 L-methionine + 42 L-leucine + 37 L-valine + 38 L-isoleucine + 23 L-lysine + 24 L-proline + 12 L-histidine + 24 L-phenylalanine + 21 L-tyrosine  (cytoplasm)

8634. r_KLMA_70262_SP_degradation
   27 ATP + 27 H2O + KLMA 70262 sp => 27 H+ + 27 ADP + 27 phosphate + L-glycine + 3 L-serine + L-glutamate + L-aspartate + 3 L-asparagine + L-tryptophan + L-methionine + 2 L-leucine + L-valine + 2 L-isoleucine + L-lysine + 2 L-proline + L-histidine + L-tyrosine  (cytoplasm)

8635. r_KLMA_70286_subunit_degradation
   721 ATP + 721 H2O + KLMA 70286 subunit => 721 H+ + 721 ADP + 721 phosphate + 48 L-glycine + 25 L-serine + 42 L-glutamate + 15 L-glutamine + 39 L-aspartate + 32 L-alanine + 22 L-asparagine + 19 L-arginine + 36 L-threonine + 3 L-cysteine + 12 L-tryptophan + 15 L-methionine + 49 L-leucine + 19 L-valine + 34 L-isoleucine + 41 L-lysine + 35 L-proline + 13 L-histidine + 29 L-phenylalanine + 28 L-tyrosine  (cytoplasm)

8636. r_KLMA_70289_SP_degradation
   27 ATP + 27 H2O + KLMA 70289 sp => 27 H+ + 27 ADP + 27 phosphate + 2 L-glycine + L-serine + 2 L-glutamate + 2 L-alanine + 3 L-threonine + L-cysteine + L-tryptophan + L-methionine + 2 L-leucine + 2 L-valine + 2 L-isoleucine + L-phenylalanine + L-tyrosine  (cytoplasm)

8637. r_KLMA_70295_SP_degradation
   27 ATP + 27 H2O + KLMA 70295 sp => 27 H+ + 27 ADP + 27 phosphate + L-glycine + 2 L-serine + 3 L-glutamate + 6 L-glutamine + L-asparagine + L-methionine + 2 L-leucine + 2 L-lysine + L-proline + L-histidine + L-phenylalanine  (cytoplasm)

8638. r_KLMA_70307_subunit_degradation
   478 ATP + 478 H2O + KLMA 70307 subunit => 478 H+ + 478 ADP + 478 phosphate + 15 L-glycine + 22 L-serine + 24 L-glutamate + 10 L-glutamine + 24 L-aspartate + 16 L-alanine + 10 L-asparagine + 24 L-arginine + 34 L-threonine + 3 L-cysteine + 11 L-tryptophan + 8 L-methionine + 36 L-leucine + 17 L-valine + 22 L-isoleucine + 38 L-lysine + 17 L-proline + 11 L-histidine + 16 L-phenylalanine + 11 L-tyrosine  (cytoplasm)

8639. r_KLMA_70313_SP_degradation
   27 ATP + 27 H2O + KLMA 70313 sp => 27 H+ + 27 ADP + 27 phosphate + 3 L-glycine + L-serine + 3 L-alanine + 2 L-asparagine + L-threonine + L-methionine + L-leucine + 5 L-valine + 2 L-lysine + 2 L-proline  (cytoplasm)

8640. r_KLMA_70339_subunit_degradation
   612 ATP + 612 H2O + KLMA 70339 subunit => 612 H+ + 612 ADP + 612 phosphate + 28 L-glycine + 34 L-serine + 37 L-glutamate + 14 L-glutamine + 32 L-aspartate + 17 L-alanine + 21 L-asparagine + 25 L-arginine + 23 L-threonine + 7 L-cysteine + 9 L-tryptophan + 9 L-methionine + 44 L-leucine + 37 L-valine + 28 L-isoleucine + 38 L-lysine + 18 L-proline + 14 L-histidine + 22 L-phenylalanine + 15 L-tyrosine  (cytoplasm)

8641. r_KLMA_70359_subunit_degradation
   1264 ATP + 1264 H2O + KLMA 70359 subunit => 1264 H+ + 1264 ADP + 1264 phosphate + 77 L-glycine + 49 L-serine + 64 L-glutamate + 33 L-glutamine + 51 L-aspartate + 84 L-alanine + 40 L-asparagine + 40 L-arginine + 57 L-threonine + 12 L-cysteine + 2 L-tryptophan + 19 L-methionine + 82 L-leucine + 78 L-valine + 78 L-isoleucine + 84 L-lysine + 50 L-proline + 21 L-histidine + 27 L-phenylalanine + 26 L-tyrosine  (cytoplasm)

8642. r_KLMA_70377_SP_degradation
   27 ATP + 27 H2O + KLMA 70377 sp => 27 H+ + 27 ADP + 27 phosphate + 4 L-glycine + L-serine + L-glutamate + L-alanine + 2 L-asparagine + 3 L-arginine + 2 L-threonine + L-methionine + 2 L-leucine + 2 L-lysine + L-proline + L-phenylalanine  (cytoplasm)

8643. r_KLMA_70424_subunit_degradation
   733 ATP + 733 H2O + KLMA 70424 subunit => 733 H+ + 733 ADP + 733 phosphate + 36 L-glycine + 47 L-serine + 24 L-glutamate + 20 L-glutamine + 24 L-aspartate + 42 L-alanine + 20 L-asparagine + 23 L-arginine + 32 L-threonine + 6 L-cysteine + 7 L-tryptophan + 12 L-methionine + 70 L-leucine + 42 L-valine + 32 L-isoleucine + 24 L-lysine + 18 L-proline + 20 L-histidine + 43 L-phenylalanine + 23 L-tyrosine  (cytoplasm)

8644. r_KLMA_70426_subunit_degradation
   1212 ATP + 1212 H2O + KLMA 70426 subunit => 1212 H+ + 1212 ADP + 1212 phosphate + 79 L-glycine + 68 L-serine + 46 L-glutamate + 38 L-glutamine + 42 L-aspartate + 97 L-alanine + 42 L-asparagine + 48 L-arginine + 53 L-threonine + 7 L-cysteine + 10 L-tryptophan + 13 L-methionine + 79 L-leucine + 76 L-valine + 47 L-isoleucine + 56 L-lysine + 40 L-proline + 21 L-histidine + 45 L-phenylalanine + 27 L-tyrosine  (cytoplasm)

8645. r_KLMA_70427_SP_degradation
   27 ATP + 27 H2O + KLMA 70427 sp => 27 H+ + 27 ADP + 27 phosphate + 2 L-asparagine + 5 L-arginine + 2 L-threonine + L-methionine + 3 L-leucine + 3 L-valine + L-isoleucine + L-proline + 2 L-phenylalanine + L-tyrosine  (cytoplasm)

8646. r_KLMA_70429_subunit_degradation
   743 ATP + 743 H2O + KLMA 70429 subunit => 743 H+ + 743 ADP + 743 phosphate + 37 L-glycine + 56 L-serine + 37 L-glutamate + 31 L-glutamine + 34 L-aspartate + 43 L-alanine + 21 L-asparagine + 22 L-arginine + 31 L-threonine + 8 L-cysteine + 12 L-tryptophan + 14 L-methionine + 45 L-leucine + 35 L-valine + 27 L-isoleucine + 42 L-lysine + 19 L-proline + 15 L-histidine + 26 L-phenylalanine + 18 L-tyrosine  (cytoplasm)

8647. r_KLMA_70443_subunit_degradation
   686 ATP + 686 H2O + KLMA 70443 subunit => 686 H+ + 686 ADP + 686 phosphate + 35 L-glycine + 26 L-serine + 29 L-glutamate + 14 L-glutamine + 36 L-aspartate + 44 L-alanine + 26 L-asparagine + 26 L-arginine + 35 L-threonine + 6 L-cysteine + 5 L-tryptophan + 14 L-methionine + 49 L-leucine + 41 L-valine + 30 L-isoleucine + 38 L-lysine + 22 L-proline + 13 L-histidine + 19 L-phenylalanine + 21 L-tyrosine  (cytoplasm)

8648. r_KLMA_70444_subunit_degradation
   616 ATP + 616 H2O + KLMA 70444 subunit => 616 H+ + 616 ADP + 616 phosphate + 37 L-glycine + 43 L-serine + 29 L-glutamate + 16 L-glutamine + 21 L-aspartate + 25 L-alanine + 25 L-asparagine + 20 L-arginine + 23 L-threonine + 6 L-cysteine + 6 L-tryptophan + 16 L-methionine + 53 L-leucine + 29 L-valine + 26 L-isoleucine + 27 L-lysine + 26 L-proline + 16 L-histidine + 14 L-phenylalanine + 17 L-tyrosine  (cytoplasm)

8649. r_KLMA_70448_subunit_degradation
   585 ATP + 585 H2O + KLMA 70448 subunit => 585 H+ + 585 ADP + 585 phosphate + 17 L-glycine + 35 L-serine + 30 L-glutamate + 16 L-glutamine + 27 L-aspartate + 22 L-alanine + 27 L-asparagine + 27 L-arginine + 21 L-threonine + 8 L-cysteine + 4 L-tryptophan + 17 L-methionine + 38 L-leucine + 30 L-valine + 28 L-isoleucine + 45 L-lysine + 19 L-proline + 4 L-histidine + 19 L-phenylalanine + 17 L-tyrosine  (cytoplasm)

8650. r_KLMA_70456_SP_degradation
   26 ATP + 26 H2O + KLMA 70456 sp => 26 H+ + 26 ADP + 26 phosphate + L-serine + 3 L-alanine + L-asparagine + L-threonine + L-cysteine + L-tryptophan + L-methionine + 3 L-leucine + 2 L-valine + 2 L-lysine + 4 L-phenylalanine  (cytoplasm)

8651. r_KLMA_70459_SP_degradation
   27 ATP + 27 H2O + KLMA 70459 sp => 27 H+ + 27 ADP + 27 phosphate + 2 L-serine + 3 L-glutamate + 2 L-aspartate + L-arginine + 2 L-threonine + 2 L-methionine + L-leucine + L-valine + 2 L-isoleucine + 4 L-lysine + L-proline  (cytoplasm)

8652. r_KLMA_80005_SP_degradation
   27 ATP + 27 H2O + KLMA 80005 sp => 27 H+ + 27 ADP + 27 phosphate + 3 L-glycine + L-serine + L-aspartate + 3 L-alanine + L-arginine + L-cysteine + L-tryptophan + L-methionine + 2 L-leucine + 2 L-valine + L-isoleucine + 2 L-lysine + L-proline + L-phenylalanine  (cytoplasm)

8653. r_KLMA_80015_SP_degradation
   27 ATP + 27 H2O + KLMA 80015 sp => 27 H+ + 27 ADP + 27 phosphate + L-glycine + L-serine + L-glutamate + 2 L-aspartate + L-asparagine + 2 L-arginine + 2 L-threonine + L-methionine + 4 L-leucine + 2 L-valine + 2 L-lysine + L-histidine + L-phenylalanine  (cytoplasm)

8654. r_KLMA_80028_subunit_degradation
   627 ATP + 627 H2O + KLMA 80028 subunit => 627 H+ + 627 ADP + 627 phosphate + 39 L-glycine + 35 L-serine + 36 L-glutamate + 23 L-glutamine + 16 L-aspartate + 46 L-alanine + 27 L-asparagine + 16 L-arginine + 23 L-threonine + 4 L-cysteine + 2 L-tryptophan + 12 L-methionine + 45 L-leucine + 36 L-valine + 31 L-isoleucine + 34 L-lysine + 20 L-proline + 14 L-histidine + 19 L-phenylalanine + 6 L-tyrosine  (cytoplasm)

8655. r_KLMA_80037_SP_degradation
   27 ATP + 27 H2O + KLMA 80037 sp => 27 H+ + 27 ADP + 27 phosphate + L-glycine + 4 L-serine + 3 L-alanine + 2 L-asparagine + L-arginine + 2 L-threonine + L-methionine + L-valine + 5 L-lysine + L-proline  (cytoplasm)

8656. r_KLMA_80045_SP_degradation
   27 ATP + 27 H2O + KLMA 80045 sp => 27 H+ + 27 ADP + 27 phosphate + 2 L-glycine + L-asparagine + L-arginine + 2 L-tryptophan + L-methionine + 7 L-leucine + 2 L-valine + L-isoleucine + L-lysine + 2 L-phenylalanine + L-tyrosine  (cytoplasm)

8657. r_KLMA_80049_SP_degradation
   27 ATP + 27 H2O + KLMA 80049 sp => 27 H+ + 27 ADP + 27 phosphate + L-serine + 2 L-glutamate + 2 L-aspartate + L-alanine + 2 L-arginine + L-methionine + 2 L-leucine + 2 L-valine + L-isoleucine + 3 L-lysine + 2 L-proline + L-histidine + L-phenylalanine  (cytoplasm)

8658. r_KLMA_80062_SP_degradation
   27 ATP + 27 H2O + KLMA 80062 sp => 27 H+ + 27 ADP + 27 phosphate + L-glycine + 3 L-serine + 7 L-arginine + 6 L-threonine + L-methionine + L-leucine + 2 L-isoleucine  (cytoplasm)

8659. r_KLMA_80063_SP_degradation
   27 ATP + 27 H2O + KLMA 80063 sp => 27 H+ + 27 ADP + 27 phosphate + 2 L-glycine + 2 L-aspartate + L-alanine + 2 L-asparagine + L-threonine + L-methionine + 2 L-leucine + 2 L-valine + L-isoleucine + 4 L-lysine + 2 L-proline + L-phenylalanine  (cytoplasm)

8660. r_KLMA_80064_SP_degradation
   27 ATP + 27 H2O + KLMA 80064 sp => 27 H+ + 27 ADP + 27 phosphate + L-glycine + 2 L-serine + L-alanine + 4 L-arginine + L-threonine + 2 L-methionine + 2 L-leucine + 3 L-valine + 2 L-isoleucine + L-phenylalanine + 2 L-tyrosine  (cytoplasm)

8661. r_KLMA_80071_SP_degradation
   27 ATP + 27 H2O + KLMA 80071 sp => 27 H+ + 27 ADP + 27 phosphate + L-glycine + L-glutamine + 2 L-aspartate + 2 L-asparagine + L-arginine + 2 L-threonine + L-methionine + L-valine + L-isoleucine + 2 L-proline + 3 L-histidine + 2 L-phenylalanine + 2 L-tyrosine  (cytoplasm)

8662. r_KLMA_80074_SP_degradation
   27 ATP + 27 H2O + KLMA 80074 sp => 27 H+ + 27 ADP + 27 phosphate + 8 L-serine + 4 L-glutamate + L-aspartate + L-alanine + L-arginine + L-methionine + L-leucine + 2 L-valine + L-lysine + L-phenylalanine  (cytoplasm)

8663. r_KLMA_80106_SP_degradation
   27 ATP + 27 H2O + KLMA 80106 sp => 27 H+ + 27 ADP + 27 phosphate + 4 L-glycine + 2 L-glutamine + L-aspartate + L-arginine + 3 L-threonine + L-cysteine + L-methionine + 2 L-leucine + L-valine + L-isoleucine + L-lysine + L-proline + L-histidine + L-phenylalanine  (cytoplasm)

8664. r_KLMA_80122_SP_degradation
   27 ATP + 27 H2O + KLMA 80122 sp => 27 H+ + 27 ADP + 27 phosphate + 3 L-glycine + L-serine + L-glutamine + L-aspartate + L-cysteine + L-methionine + 4 L-leucine + 2 L-valine + 2 L-isoleucine + L-proline + 3 L-phenylalanine + L-tyrosine  (cytoplasm)

8665. r_KLMA_80123_SP_degradation
   27 ATP + 27 H2O + KLMA 80123 sp => 27 H+ + 27 ADP + 27 phosphate + L-glycine + 2 L-serine + 2 L-glutamate + 4 L-alanine + 2 L-asparagine + 3 L-arginine + L-threonine + 2 L-methionine + L-leucine + 2 L-valine + L-tyrosine  (cytoplasm)

8666. r_KLMA_80130_subunit_degradation
   479 ATP + 479 H2O + KLMA 80130 subunit => 479 H+ + 479 ADP + 479 phosphate + 31 L-glycine + 21 L-serine + 25 L-glutamate + 14 L-glutamine + 21 L-aspartate + 34 L-alanine + 14 L-asparagine + 19 L-arginine + 24 L-threonine + 4 L-cysteine + L-tryptophan + 5 L-methionine + 34 L-leucine + 33 L-valine + 24 L-isoleucine + 25 L-lysine + 16 L-proline + 5 L-histidine + 9 L-phenylalanine + 11 L-tyrosine  (cytoplasm)

8667. r_KLMA_80139_subunit_degradation
   469 ATP + 469 H2O + KLMA 80139 subunit => 469 H+ + 469 ADP + 469 phosphate + 32 L-glycine + 26 L-serine + 22 L-glutamate + 9 L-glutamine + 18 L-aspartate + 31 L-alanine + 22 L-asparagine + 13 L-arginine + 20 L-threonine + L-cysteine + 2 L-tryptophan + 9 L-methionine + 29 L-leucine + 31 L-valine + 27 L-isoleucine + 29 L-lysine + 13 L-proline + 7 L-histidine + 13 L-phenylalanine + 8 L-tyrosine  (cytoplasm)

8668. r_KLMA_80151_SP_degradation
   35 ATP + 35 H2O + KLMA 80151 sp => 35 H+ + 35 ADP + 35 phosphate + L-glycine + 3 L-serine + L-glutamate + L-alanine + L-arginine + L-threonine + 2 L-methionine + 9 L-leucine + 2 L-valine + L-isoleucine + L-lysine + 4 L-phenylalanine  (cytoplasm)

8669. r_KLMA_80159_subunit_degradation
   195 ATP + 195 H2O + KLMA 80159 subunit => 195 H+ + 195 ADP + 195 phosphate + 10 L-glycine + 14 L-serine + 8 L-glutamate + 10 L-glutamine + 6 L-aspartate + 18 L-alanine + 3 L-asparagine + 9 L-arginine + 5 L-threonine + 6 L-tryptophan + 3 L-methionine + 12 L-leucine + 10 L-valine + 8 L-isoleucine + 12 L-lysine + 9 L-proline + L-histidine + 2 L-phenylalanine + 5 L-tyrosine  (cytoplasm)

8670. r_KLMA_80185_SP_degradation
   27 ATP + 27 H2O + KLMA 80185 sp => 27 H+ + 27 ADP + 27 phosphate + 4 L-serine + 6 L-alanine + L-arginine + 2 L-threonine + L-methionine + 3 L-leucine + 2 L-valine + L-isoleucine + L-tyrosine  (cytoplasm)

8671. r_KLMA_80197_SP_degradation
   27 ATP + 27 H2O + KLMA 80197 sp => 27 H+ + 27 ADP + 27 phosphate + 3 L-serine + 4 L-glutamate + 2 L-glutamine + L-aspartate + L-alanine + L-asparagine + L-tryptophan + 2 L-methionine + 2 L-isoleucine + 2 L-proline + L-phenylalanine + L-tyrosine  (cytoplasm)

8672. r_KLMA_80204_SP_degradation
   27 ATP + 27 H2O + KLMA 80204 sp => 27 H+ + 27 ADP + 27 phosphate + L-glycine + 2 L-serine + L-glutamate + 2 L-alanine + L-cysteine + L-tryptophan + L-methionine + 3 L-leucine + 2 L-valine + 3 L-isoleucine + L-lysine + 3 L-phenylalanine  (cytoplasm)

8673. r_KLMA_80221_subunit_degradation
   353 ATP + 353 H2O + KLMA 80221 subunit => 353 H+ + 353 ADP + 353 phosphate + 20 L-glycine + 21 L-serine + 14 L-glutamate + 11 L-glutamine + 18 L-aspartate + 20 L-alanine + 9 L-asparagine + 13 L-arginine + 9 L-threonine + 5 L-cysteine + L-tryptophan + 4 L-methionine + 25 L-leucine + 29 L-valine + 16 L-isoleucine + 19 L-lysine + 13 L-proline + 7 L-histidine + 12 L-phenylalanine + 7 L-tyrosine  (cytoplasm)

8674. r_KLMA_80225_SP_degradation
   27 ATP + 27 H2O + KLMA 80225 sp => 27 H+ + 27 ADP + 27 phosphate + 2 L-glycine + 2 L-aspartate + L-alanine + 2 L-asparagine + L-threonine + L-methionine + 2 L-leucine + 2 L-valine + L-isoleucine + 4 L-lysine + 2 L-proline + L-phenylalanine  (cytoplasm)

8675. r_KLMA_80229_SP_degradation
   27 ATP + 27 H2O + KLMA 80229 sp => 27 H+ + 27 ADP + 27 phosphate + L-glycine + 4 L-serine + L-glutamate + 2 L-glutamine + 2 L-alanine + L-asparagine + 2 L-threonine + L-methionine + 2 L-leucine + 2 L-valine + 2 L-lysine + L-phenylalanine  (cytoplasm)

8676. r_KLMA_80233_subunit_degradation
   941 ATP + 941 H2O + KLMA 80233 subunit => 941 H+ + 941 ADP + 941 phosphate + 48 L-glycine + 75 L-serine + 26 L-glutamate + 17 L-glutamine + 31 L-aspartate + 40 L-alanine + 41 L-asparagine + 25 L-arginine + 37 L-threonine + 5 L-cysteine + 5 L-tryptophan + 21 L-methionine + 77 L-leucine + 45 L-valine + 57 L-isoleucine + 45 L-lysine + 36 L-proline + 10 L-histidine + 57 L-phenylalanine + 27 L-tyrosine  (cytoplasm)

8677. r_KLMA_80276_SP_degradation
   27 ATP + 27 H2O + KLMA 80276 sp => 27 H+ + 27 ADP + 27 phosphate + 2 L-glycine + 2 L-serine + L-glutamate + 2 L-alanine + L-asparagine + L-arginine + 3 L-threonine + L-methionine + 2 L-leucine + L-isoleucine + 2 L-proline + L-histidine + L-phenylalanine + L-tyrosine  (cytoplasm)

8678. r_KLMA_80292_SP_degradation
   27 ATP + 27 H2O + KLMA 80292 sp => 27 H+ + 27 ADP + 27 phosphate + L-serine + L-glutamate + L-glutamine + L-alanine + L-arginine + L-threonine + L-methionine + L-leucine + L-valine + L-isoleucine + 10 L-lysine + L-phenylalanine  (cytoplasm)

8679. r_KLMA_80296_subunit_degradation
   291 ATP + 291 H2O + KLMA 80296 subunit => 291 H+ + 291 ADP + 291 phosphate + 15 L-glycine + 12 L-serine + 21 L-glutamate + 7 L-glutamine + 13 L-aspartate + 12 L-alanine + 11 L-asparagine + 13 L-arginine + 14 L-threonine + 3 L-cysteine + 2 L-tryptophan + 8 L-methionine + 25 L-leucine + 15 L-valine + 14 L-isoleucine + 15 L-lysine + 12 L-proline + L-histidine + 8 L-phenylalanine + 4 L-tyrosine  (cytoplasm)

8680. r_KLMA_80322_SP_degradation
   27 ATP + 27 H2O + KLMA 80322 sp => 27 H+ + 27 ADP + 27 phosphate + 2 L-serine + L-glutamate + 3 L-glutamine + L-arginine + L-methionine + 2 L-leucine + 3 L-isoleucine + 3 L-lysine + 3 L-proline + L-histidine + L-phenylalanine  (cytoplasm)

8681. r_KLMA_80336_subunit_degradation
   716 ATP + 716 H2O + KLMA 80336 subunit => 716 H+ + 716 ADP + 716 phosphate + 29 L-glycine + 52 L-serine + 38 L-glutamate + 23 L-glutamine + 36 L-aspartate + 24 L-alanine + 30 L-asparagine + 24 L-arginine + 25 L-threonine + 11 L-cysteine + 9 L-tryptophan + 15 L-methionine + 57 L-leucine + 31 L-valine + 32 L-isoleucine + 40 L-lysine + 22 L-proline + 13 L-histidine + 17 L-phenylalanine + 24 L-tyrosine  (cytoplasm)

8682. r_KLMA_80375_subunit_degradation
   700 ATP + 700 H2O + KLMA 80375 subunit => 700 H+ + 700 ADP + 700 phosphate + 21 L-glycine + 38 L-serine + 32 L-glutamate + 21 L-glutamine + 38 L-aspartate + 20 L-alanine + 44 L-asparagine + 22 L-arginine + 28 L-threonine + 6 L-cysteine + 3 L-tryptophan + 10 L-methionine + 71 L-leucine + 25 L-valine + 36 L-isoleucine + 46 L-lysine + 23 L-proline + 13 L-histidine + 21 L-phenylalanine + 22 L-tyrosine  (cytoplasm)

8683. r_KLMA_80379_SP_degradation
   27 ATP + 27 H2O + KLMA 80379 sp => 27 H+ + 27 ADP + 27 phosphate + L-serine + 3 L-glutamate + 2 L-glutamine + 3 L-aspartate + 2 L-alanine + L-asparagine + L-arginine + L-threonine + L-methionine + 3 L-valine + L-lysine + 2 L-proline  (cytoplasm)

8684. r_KLMA_80395_subunit_degradation
   549 ATP + 549 H2O + KLMA 80395 subunit => 549 H+ + 549 ADP + 549 phosphate + 37 L-glycine + 20 L-serine + 26 L-glutamate + 17 L-glutamine + 22 L-aspartate + 32 L-alanine + 25 L-asparagine + 15 L-arginine + 19 L-threonine + 5 L-cysteine + L-tryptophan + 4 L-methionine + 43 L-leucine + 31 L-valine + 33 L-isoleucine + 37 L-lysine + 17 L-proline + 10 L-histidine + 18 L-phenylalanine + 12 L-tyrosine  (cytoplasm)

8685. r_KLMA_80408_subunit_degradation
   330 ATP + 330 H2O + KLMA 80408 subunit => 330 H+ + 330 ADP + 330 phosphate + 12 L-glycine + 12 L-serine + 13 L-glutamate + 14 L-glutamine + 13 L-aspartate + 17 L-alanine + 12 L-asparagine + 18 L-arginine + 12 L-threonine + 14 L-cysteine + 4 L-tryptophan + 10 L-methionine + 24 L-leucine + 8 L-valine + 17 L-isoleucine + 20 L-lysine + 15 L-proline + 3 L-histidine + 5 L-phenylalanine + 12 L-tyrosine  (cytoplasm)

8686. r_KLMA_80415_SP_degradation
   27 ATP + 27 H2O + KLMA 80415 sp => 27 H+ + 27 ADP + 27 phosphate + L-glycine + L-serine + L-glutamate + 2 L-aspartate + L-alanine + L-asparagine + L-arginine + L-tryptophan + L-methionine + 2 L-leucine + 4 L-valine + L-isoleucine + 2 L-lysine + L-phenylalanine + L-tyrosine  (cytoplasm)

8687. r_KLMA_90002_SP_degradation
   27 ATP + 27 H2O + KLMA 90002 sp => 27 H+ + 27 ADP + 27 phosphate + L-glycine + L-serine + L-aspartate + 2 L-asparagine + L-threonine + 3 L-methionine + 2 L-leucine + L-valine + 2 L-isoleucine + 2 L-proline + 2 L-phenylalanine + 3 L-tyrosine  (cytoplasm)

8688. r_KLMA_90003_SP_degradation
   27 ATP + 27 H2O + KLMA 90003 sp => 27 H+ + 27 ADP + 27 phosphate + 4 L-serine + L-aspartate + 3 L-asparagine + L-arginine + 2 L-methionine + 2 L-leucine + L-valine + 2 L-isoleucine + L-lysine + L-proline + L-phenylalanine + 2 L-tyrosine  (cytoplasm)

8689. r_KLMA_90009_SP_degradation
   27 ATP + 27 H2O + KLMA 90009 sp => 27 H+ + 27 ADP + 27 phosphate + L-glycine + 2 L-glutamine + L-alanine + L-asparagine + L-threonine + L-methionine + 4 L-leucine + 3 L-valine + 2 L-proline + 3 L-phenylalanine + 2 L-tyrosine  (cytoplasm)

8690. r_KLMA_90010_SP_degradation
   27 ATP + 27 H2O + KLMA 90010 sp => 27 H+ + 27 ADP + 27 phosphate + L-glycine + L-serine + L-glutamate + L-glutamine + L-aspartate + L-asparagine + L-arginine + L-threonine + 2 L-methionine + 4 L-leucine + L-valine + 2 L-isoleucine + L-proline + 3 L-phenylalanine  (cytoplasm)

8691. r_KLMA_90011_SP_degradation
   27 ATP + 27 H2O + KLMA 90011 sp => 27 H+ + 27 ADP + 27 phosphate + 2 L-serine + L-glutamate + 2 L-glutamine + L-alanine + L-arginine + L-threonine + L-methionine + 2 L-leucine + L-valine + L-lysine + 3 L-proline + 3 L-histidine + 2 L-phenylalanine  (cytoplasm)

8692. r_KLMA_90012_SP_degradation
   27 ATP + 27 H2O + KLMA 90012 sp => 27 H+ + 27 ADP + 27 phosphate + 4 L-glycine + L-serine + L-glutamine + 3 L-alanine + L-threonine + L-methionine + 4 L-leucine + L-valine + 3 L-isoleucine + L-lysine + L-tyrosine  (cytoplasm)

8693. sec_SRC_complex_formation
   KLMA_20093_folding + KLMA_30417_folding => sec_SRC_complex  (endoplasmic reticulum membrane)

8694. sec_SPC_complex_formation
   KLMA_60158_folding + KLMA_80067_folding + KLMA_10618_folding + KLMA_70049_folding => sec_SPC_complex  (endoplasmic reticulum membrane)

8695. sec_Get1_Get2_complex_formation
   KLMA_50145_folding + KLMA_30483_folding => sec_Get1_Get2_complex  (endoplasmic reticulum membrane)

8696. sec_Bst1p_complex_formation
   KLMA_60296_folding => sec_Bst1p_complex  (endoplasmic reticulum membrane)

8697. sec_Per1p_complex_formation
   KLMA_10094_folding => sec_Per1p_complex  (endoplasmic reticulum membrane)

8698. sec_Pmt2p_Pmt5p_Pmt1p_Pmt6p_Pmt4p_Pmt3p_complex_formation
   KLMA_20657_folding + KLMA_30233_folding + KLMA_40486_folding + KLMA_40257_folding => sec_Pmt2p_Pmt5p_Pmt1p_Pmt6p_Pmt4p_Pmt3p_complex  (endoplasmic reticulum membrane)

8699. sec_Cwh41p_complex_formation
   KLMA_20048_folding => sec_Cwh41p_complex  (endoplasmic reticulum membrane)

8700. KLMA_10049_DSB_PDI_II_PDI1_ERV2_Ero1p_complex Formation of folding complex with Kar2ATP and disulfide bond formation
   PDI-ox + KLMA_10049_Kar2ATPcplx => PDI + KLMA_10049_DSB  (endoplasmic reticulum)

8701. KLMA 10049 DSB M9 GPImisfoldII
   KLMA_10049_DSB_M9_misf_G3 => KLMA_10049_DSB_M9_misf_G4  (endoplasmic reticulum)

8702. KLMA_10049_DSB_M9_Survaliancecplx formation of misfoled protein_Yos9p_Hrd3p_Hrd1p_Usa1p_Der1p
   KLMA_10049_DSB_M9_misf_G4 => KLMA_10049_DSB_M9_misf_G5  (endoplasmic reticulum)

8703. KLMA_10049_degradation_misfolding_c
   KLMA 10049 misfolding => KLMA 10049 subunit  (cytoplasm)

8704. r_KLMA_10049_subunit_degradation
   647 ATP + 647 H2O + KLMA 10049 subunit => 647 H+ + 647 ADP + 647 phosphate + 24 L-glycine + 14 L-serine + 61 L-glutamate + 18 L-glutamine + 39 L-aspartate + 46 L-alanine + 19 L-asparagine + 11 L-arginine + 16 L-threonine + 6 L-cysteine + 4 L-tryptophan + 4 L-methionine + 37 L-leucine + 35 L-valine + 27 L-isoleucine + 44 L-lysine + 31 L-proline + 12 L-histidine + 26 L-phenylalanine + 25 L-tyrosine  (cytoplasm)

8705. KLMA 10049 DSB M8 GLNG Golgi N linked glycosylation I sec Och1p complex
   GDP-alpha-D-mannose[Golgi] + KLMA 10049 DSB M8[Golgi] => GDP[Golgi] + KLMA 10049 DSB M8 GNG G1[Golgi]  (Golgi)

8706. KLMA 10049 DSB M8 GLNG Golgi N linked glycosylation II sec MPOLI complex
   GDP-alpha-D-mannose[Golgi] + KLMA 10049 DSB M8 GNG G1[Golgi] => GDP[Golgi] + KLMA 10049 DSB M8 GNG G2[Golgi]  (Golgi)

8707. KLMA 10049 DSB M8 GLNG Golgi N linked glycosylation III sec MPoLII complex
   7.8 GDP-alpha-D-mannose[Golgi] + KLMA 10049 DSB M8 GNG G2[Golgi] => 7.8 GDP[Golgi] + KLMA 10049 DSB M8 GNG G3[Golgi]  (Golgi)

8708. KLMA 10049 DSB M8 GLNG Golgi N linked glycosylation II sec Mnn1p Mnn2p Mnn5p complex
   GDP-alpha-D-mannose[Golgi] + KLMA 10049 DSB M8 GNG G3[Golgi] => GDP[Golgi] + KLMA 10049 DSB M8 GNG G4[Golgi]  (Golgi)

8709. KLMA_10049_DSB_M8_GNG_G4 Mature
   KLMA 10049 DSB M8 GNG G4[Golgi] => KLMA 10049 DSB M8 GNG G4 mature[Golgi]  (Golgi)

8710. KLMA_10049_DSB_M8_GNG_G4_mature_GLER3_final demand
   KLMA_10049_mature => KLMA_10049_folding  (endoplasmic reticulum)

8711. sec_Pdi1p_complex_formation
   KLMA_10049_folding => sec_Pdi1p_complex  (endoplasmic reticulum)

8712. sec_Mnl1p_Pdi1p_complex_formation
   KLMA_10049_folding + KLMA_40481_folding => sec_Mnl1p_Pdi1p_complex  (endoplasmic reticulum)

8713. KLMA_10094_ERAD2B
   KLMA_10094_misf => KLMA_10094_misf_G1  (endoplasmic reticulum)

8714. KLMA_10094_ER no real function3
   KLMA_10094_misf_G1 => KLMA_10094_misf_G2  (endoplasmic reticulum)

8715. KLMA_10094_ER no real function4
   KLMA_10094_misf_G2 => KLMA_10094_misf_G3  (endoplasmic reticulum)

8716. KLMA 10094 GPImisfoldII
   KLMA_10094_misf_G3 => KLMA_10094_misf_G4  (endoplasmic reticulum)

8717. KLMA 10094 sec Cue1p Ubc6p Ubc7p Hrd1p Hrd3p Der1p complex
   KLMA_10094_misf_G4 => KLMA_10094_misf_G5  (endoplasmic reticulum)

8718. KLMA_10094_ERADM2_sec_Cue1p_Ubc6p_Ubc7p_Doa10p_complex
   KLMA_10094_misf_G4 => KLMA_10094_misf_G5  (endoplasmic reticulum)

8719. KLMA 10094 ERAD sec Dsk2p Rad23p Uba1p complex
   KLMA 10094 misf G6 => KLMA 10094 misfolding  (cytoplasm)

8720. KLMA_10094_degradation_misfolding_c
   KLMA 10094 misfolding => KLMA 10094 subunit  (cytoplasm)

8721. r_KLMA_10094_subunit_degradation
   419 ATP + 419 H2O + KLMA 10094 subunit => 419 H+ + 419 ADP + 419 phosphate + 14 L-glycine + 20 L-serine + 10 L-glutamate + 11 L-glutamine + 22 L-aspartate + 17 L-alanine + 12 L-asparagine + 15 L-arginine + 14 L-threonine + 10 L-cysteine + 5 L-tryptophan + 8 L-methionine + 40 L-leucine + 20 L-valine + 22 L-isoleucine + 15 L-lysine + 9 L-proline + 13 L-histidine + 32 L-phenylalanine + 15 L-tyrosine  (cytoplasm)

8722. KLMA_10094_cycle_accumulation
   KLMA_10094_misf => KLMA_10094_misf2  (endoplasmic reticulum)

8723. KLMA_10094 Mature
   KLMA_10094[Golgi] => KLMA 10094 mature[Golgi]  (Golgi)

8724. KLMA_10371_ERAD2B
   KLMA_10371_misf => KLMA_10371_misf_G1  (endoplasmic reticulum)

8725. KLMA_10371_ER no real function3
   KLMA_10371_misf_G1 => KLMA_10371_misf_G2  (endoplasmic reticulum)

8726. KLMA_10371_ER no real function4
   KLMA_10371_misf_G2 => KLMA_10371_misf_G3  (endoplasmic reticulum)

8727. KLMA 10371 GPImisfoldII
   KLMA_10371_misf_G3 => KLMA_10371_misf_G4  (endoplasmic reticulum)

8728. KLMA_10371_Survaliancecplx formation of misfoled protein_Yos9p_Hrd3p_Hrd1p_Usa1p_Der1p
   KLMA_10371_misf_G4 => KLMA_10371_misf_G5  (endoplasmic reticulum)

8729. KLMA 10371 ERAD sec Dsk2p Rad23p Uba1p complex
   KLMA 10371 misf G6 => KLMA 10371 misfolding  (cytoplasm)

8730. KLMA_10371_degradation_misfolding_c
   KLMA 10371 misfolding => KLMA 10371 subunit  (cytoplasm)

8731. r_KLMA_10371_subunit_degradation
   504 ATP + 504 H2O + KLMA 10371 subunit => 504 H+ + 504 ADP + 504 phosphate + 17 L-glycine + 35 L-serine + 22 L-glutamate + 16 L-glutamine + 19 L-aspartate + 21 L-alanine + 16 L-asparagine + 16 L-arginine + 16 L-threonine + 2 L-cysteine + 3 L-tryptophan + 6 L-methionine + 38 L-leucine + 30 L-valine + 24 L-isoleucine + 32 L-lysine + 21 L-proline + 13 L-histidine + 21 L-phenylalanine + 21 L-tyrosine  (cytoplasm)

8732. KLMA_10371_cycle_accumulation
   KLMA_10371_misf => KLMA_10371_misf2  (endoplasmic reticulum)

8733. KLMA_10371 Mature
   KLMA_10371[Golgi] => KLMA 10371 mature[Golgi]  (Golgi)

8734. KLMA 10371 mature transportFromGolgiToOthercompartment
   KLMA 10371 mature[Golgi] => KLMA 10371 folding[Golgi]  (Golgi)

8735. KLMA_10441_ERAD2B
   KLMA_10441_misf => KLMA_10441_misf_G1  (endoplasmic reticulum)

8736. KLMA_10441_ER no real function3
   KLMA_10441_misf_G1 => KLMA_10441_misf_G2  (endoplasmic reticulum)

8737. KLMA_10441_ER no real function4
   KLMA_10441_misf_G2 => KLMA_10441_misf_G3  (endoplasmic reticulum)

8738. KLMA 10441 GPImisfoldII
   KLMA_10441_misf_G3 => KLMA_10441_misf_G4  (endoplasmic reticulum)

8739. KLMA_10441_Survaliancecplx formation of misfoled protein_Yos9p_Hrd3p_Hrd1p_Usa1p_Der1p
   KLMA_10441_misf_G4 => KLMA_10441_misf_G5  (endoplasmic reticulum)

8740. KLMA 10441 ERAD sec Dsk2p Rad23p Uba1p complex
   KLMA 10441 misf G6 => KLMA 10441 misfolding  (cytoplasm)

8741. KLMA_10441_degradation_misfolding_c
   KLMA 10441 misfolding => KLMA 10441 subunit  (cytoplasm)

8742. r_KLMA_10441_subunit_degradation
   209 ATP + 209 H2O + KLMA 10441 subunit => 209 H+ + 209 ADP + 209 phosphate + 6 L-glycine + 6 L-serine + 7 L-glutamate + 9 L-glutamine + 5 L-aspartate + 8 L-alanine + 3 L-asparagine + 7 L-arginine + 7 L-threonine + 2 L-cysteine + 4 L-tryptophan + 5 L-methionine + 21 L-leucine + 10 L-valine + 12 L-isoleucine + 11 L-lysine + 7 L-proline + 3 L-histidine + 18 L-phenylalanine + 11 L-tyrosine  (cytoplasm)

8743. KLMA_10441_cycle_accumulation
   KLMA_10441_misf => KLMA_10441_misf2  (endoplasmic reticulum)

8744. KLMA_10441 Mature
   KLMA_10441[Golgi] => KLMA 10441 mature[Golgi]  (Golgi)

8745. KLMA_10448_ERAD2B
   KLMA_10448_misf => KLMA_10448_misf_G1  (endoplasmic reticulum)

8746. KLMA_10448_ER no real function3
   KLMA_10448_misf_G1 => KLMA_10448_misf_G2  (endoplasmic reticulum)

8747. KLMA_10448_ER no real function4
   KLMA_10448_misf_G2 => KLMA_10448_misf_G3  (endoplasmic reticulum)

8748. KLMA 10448 GPImisfoldII
   KLMA_10448_misf_G3 => KLMA_10448_misf_G4  (endoplasmic reticulum)

8749. KLMA_10448_Survaliancecplx formation of misfoled protein_Yos9p_Hrd3p_Hrd1p_Usa1p_Der1p
   KLMA_10448_misf_G4 => KLMA_10448_misf_G5  (endoplasmic reticulum)

8750. KLMA 10448 ERAD sec Dsk2p Rad23p Uba1p complex
   KLMA 10448 misf G6 => KLMA 10448 misfolding  (cytoplasm)

8751. KLMA_10448_degradation_misfolding_c
   KLMA 10448 misfolding => KLMA 10448 subunit  (cytoplasm)

8752. r_KLMA_10448_subunit_degradation
   252 ATP + 252 H2O + KLMA 10448 subunit => 252 H+ + 252 ADP + 252 phosphate + 13 L-glycine + 20 L-serine + 12 L-glutamate + 12 L-glutamine + 10 L-aspartate + 10 L-alanine + 7 L-asparagine + 12 L-arginine + 9 L-threonine + 3 L-cysteine + 3 L-tryptophan + 6 L-methionine + 14 L-leucine + 17 L-valine + 11 L-isoleucine + 14 L-lysine + 2 L-proline + 4 L-histidine + 9 L-phenylalanine + 7 L-tyrosine  (cytoplasm)

8753. KLMA_10448_cycle_accumulation
   KLMA_10448_misf => KLMA_10448_misf2  (endoplasmic reticulum)

8754. KLMA_10448 Mature
   KLMA_10448[Golgi] => KLMA 10448 mature[Golgi]  (Golgi)

8755. KLMA 10478 M9 ERAD2B
   KLMA_10478_M9_misf => KLMA_10478_M9_misf_G1  (endoplasmic reticulum)

8756. KLMA 10478 M9 GPImisfoldII
   KLMA_10478_M9_misf_G3 => KLMA_10478_M9_misf_G4  (endoplasmic reticulum)

8757. KLMA 10478 M9 sec Cue1p Ubc6p Ubc7p Hrd1p Hrd3p Der1p complex
   KLMA_10478_M9_misf_G4 => KLMA_10478_M9_misf_G5  (endoplasmic reticulum)

8758. KLMA 10478 M9 ERADM2 sec Cue1p Ubc6p Ubc7p Doa10p complex
   KLMA_10478_M9_misf_G4 => KLMA_10478_M9_misf_G5  (endoplasmic reticulum)

8759. KLMA_10478_degradation_misfolding_c
   KLMA 10478 misfolding => KLMA 10478 subunit  (cytoplasm)

8760. r_KLMA_10478_subunit_degradation
   793 ATP + 793 H2O + KLMA 10478 subunit => 793 H+ + 793 ADP + 793 phosphate + 29 L-glycine + 62 L-serine + 48 L-glutamate + 13 L-glutamine + 33 L-aspartate + 33 L-alanine + 32 L-asparagine + 21 L-arginine + 40 L-threonine + 8 L-cysteine + 8 L-tryptophan + 13 L-methionine + 67 L-leucine + 31 L-valine + 33 L-isoleucine + 40 L-lysine + 37 L-proline + 14 L-histidine + 30 L-phenylalanine + 19 L-tyrosine  (cytoplasm)

8761. KLMA 10478 M9 cycle accumulation
   KLMA_10478_M9_misf => KLMA_10478_M9_misf2  (endoplasmic reticulum)

8762. KLMA 10478 M8 GLNG Golgi N linked glycosylation I sec Och1p complex
   2 GDP-alpha-D-mannose[Golgi] + KLMA 10478 M8[Golgi] => 2 GDP[Golgi] + KLMA 10478 M8 GNG G1[Golgi]  (Golgi)

8763. KLMA 10478 M8 GLNG Golgi N linked glycosylation II sec MPOLI complex
   2 GDP-alpha-D-mannose[Golgi] + KLMA 10478 M8 GNG G1[Golgi] => 2 GDP[Golgi] + KLMA 10478 M8 GNG G2[Golgi]  (Golgi)

8764. KLMA 10478 M8 GLNG Golgi N linked glycosylation III sec MPoLII complex
   15.6 GDP-alpha-D-mannose[Golgi] + KLMA 10478 M8 GNG G2[Golgi] => 15.6 GDP[Golgi] + KLMA 10478 M8 GNG G3[Golgi]  (Golgi)

8765. KLMA 10478 M8 GLNG Golgi N linked glycosylation II sec Mnn1p Mnn2p Mnn5p complex
   2 GDP-alpha-D-mannose[Golgi] + KLMA 10478 M8 GNG G3[Golgi] => 2 GDP[Golgi] + KLMA 10478 M8 GNG G4[Golgi]  (Golgi)

8766. KLMA_10478_M8_GNG_G4 Mature
   KLMA 10478 M8 GNG G4[Golgi] => KLMA 10478 M8 GNG G4 mature[Golgi]  (Golgi)

8767. KLMA_10478_M8_GNG_G4_mature_GLER3_final demand
   KLMA_10478_mature => KLMA_10478_folding  (endoplasmic reticulum)

8768. KLMA 10548 OG M1 M9 ERAD2B
   KLMA_10548_OG_M1_M9_misf => KLMA_10548_OG_M1_M9_misf_G1  (endoplasmic reticulum)

8769. KLMA 10548 OG M1 M9 GPImisfoldII
   KLMA_10548_OG_M1_M9_misf_G3 => KLMA_10548_OG_M1_M9_misf_G4  (endoplasmic reticulum)

8770. KLMA_10548_OG_M1_M9_Survaliancecplx formation of misfoled protein_Yos9p_Hrd3p_Hrd1p_Usa1p_Der1p
   KLMA_10548_OG_M1_M9_misf_G4 => KLMA_10548_OG_M1_M9_misf_G5  (endoplasmic reticulum)

8771. KLMA_10548_degradation_misfolding_c
   KLMA 10548 misfolding => KLMA 10548 subunit  (cytoplasm)

8772. r_KLMA_10548_subunit_degradation
   1245 ATP + 1245 H2O + KLMA 10548 subunit => 1245 H+ + 1245 ADP + 1245 phosphate + 46 L-glycine + 69 L-serine + 54 L-glutamate + 24 L-glutamine + 56 L-aspartate + 50 L-alanine + 33 L-asparagine + 33 L-arginine + 74 L-threonine + 8 L-cysteine + 26 L-tryptophan + 25 L-methionine + 102 L-leucine + 69 L-valine + 83 L-isoleucine + 33 L-lysine + 43 L-proline + 27 L-histidine + 58 L-phenylalanine + 46 L-tyrosine  (cytoplasm)

8773. KLMA 10548 OG M1 M9 cycle accumulation
   KLMA_10548_OG_M1_M9_misf => KLMA_10548_OG_M1_M9_misf2  (endoplasmic reticulum)

8774. KLMA 10548 OG M1 M8 GLNG Golgi N linked glycosylation I sec Och1p complex
   3 GDP-alpha-D-mannose[Golgi] + KLMA 10548 OG M1 M8[Golgi] => 3 GDP[Golgi] + KLMA 10548 OG M1 M8 GNG G1[Golgi]  (Golgi)